Biotin metabolism in Eutrema salsugineum
Subsystem of Eutrema_salsugineum_SEED_model (dengxiao01/model_contorl), a genome-scale metabolic model of Eutrema salsugineum. It holds 3 reactions and 2 genes.
The model file names no subsystems; reactions are grouped by the subsystem or pathway that their identifiers have in BiGG, VMH, KEGG or MetaCyc, so a group may be only a fragment of its pathway.

1. 6 Carboxyhexanoyl CoA L alanine C carboxyhexanoyltransferase decarboxylating, EC 2.3.1.47
   L-Alanine + H+ + Pimeloyl-CoA => CoA + CO2 + 8-Amino-7-oxononanoate  (cytosol_0)
   Genes: Thhalv10013434m

2. S-Adenosyl-L-methionine:8-amino-7-oxononanoate aminotransferase, EC 2.6.1.62
   S-Adenosyl-L-methionine + 8-Amino-7-oxononanoate <=> 7-8-Diaminononanoate + S-Adenosyl-4-methylthio-2-oxobutanoate  (mitochondria_0)
   Genes: Thhalv10012677m

3. 7,8-Diaminononanoate:carbon-dioxide cyclo-ligase, EC 6.3.3.3
   ATP + CO2 + 7-8-Diaminononanoate => ADP + Phosphate + 3 H+ + Dethiobiotin  (mitochondria_0)
   Genes: Thhalv10012677m

Genes: Thhalv10012677m, Thhalv10013434m